Iron uptake and metabolism in an organism or community that the file does not name
Subsystem of P2_G8 (Mvgnu/glyclact), a genome-scale metabolic model of an organism or community that the file does not name. It holds 4 reactions and 4 genes.
The model file names no subsystems; reactions are grouped by the subsystem or pathway that their identifiers have in BiGG, VMH, KEGG or MetaCyc, so a group may be only a fragment of its pathway.

- Ferrypyoverdine P putida KT2440 specific [extracellular space] + H+ [periplasm] => Ferrypyoverdine P putida KT2440 specific [periplasm] + H+ [cytosol]. Ferrypioverdine  Pputida specific  Ton dependent transport, encoded by MBJDDIIC_00914.
- 2 Ferrypyoverdine P putida KT2440 specific + Reduced pyrroloquinoline-quinone <=> 2 Fe2+ + 2 H+ + Pyrroloquinoline-quinone + 2 Pyoverdine P putida specific in the periplasm. Ferrypyoverdine  dissociation reduction  Pputida specific, no gene assigned.
- ATP [cytosol] + H2O [cytosol] + Pyoverdine P putida specific [periplasm] => ADP [cytosol] + H+ [cytosol] + Phosphate [cytosol] + Pyoverdine P putida specific [extracellular space]. Pyoverdine export system, encoded by MBJDDIIC_01690 and MBJDDIIC_03155 and MBJDDIIC_03158.
- Iron (Fe3+) + Pyoverdine P putida specific <=> Ferrypyoverdine P putida KT2440 specific in the extracellular space. Ferripyoverdine complex formation  P putida KT2440 specific, spontaneous (no gene).

Genes: MBJDDIIC_00914, MBJDDIIC_01690, MBJDDIIC_03155, MBJDDIIC_03158